Pathway: Cyanoamino acid metabolism - Amycolatopsis sp. TNS106
KEGG pathway amys00460
Organism: Amycolatopsis sp. TNS106 (Prokaryotes > Bacteria > Actinomycetota > Amycolatopsis)
Derived from the reference map by orthology, which does not show that the pathway is active here.
Only part of this genome's gene assignments is listed here.
Class: Metabolism > Metabolism of other amino acids

## Reactions
- Dhurrin => (S)-4-Hydroxymandelonitrile. Dhurrin + H2O <=> (S)-4-Hydroxymandelonitrile + beta-D-Glucose (R10035, EC 3.2.1.21). Catalysed by beta-glucosidase: CVV72_24240; beta-glucosidase: CVV72_06655, CVV72_28580.
- Prunasin => Mandelonitrile. Prunasin + H2O <=> Mandelonitrile + D-Glucose (R02558, EC 3.2.1.21). Catalysed by beta-glucosidase: CVV72_24240; beta-glucosidase: CVV72_06655, CVV72_28580.
- Amygdalin => Prunasin. Prunasin + D-Glucose <=> Amygdalin + H2O (R02985, EC 3.2.1.21). Catalysed by beta-glucosidase: CVV72_24240; beta-glucosidase: CVV72_06655, CVV72_28580.
- Lotaustralin => (2R)-2-Hydroxy-2-methylbutanenitrile. Lotaustralin + H2O <=> (2R)-2-Hydroxy-2-methylbutanenitrile + beta-D-Glucose (R10039, EC 3.2.1.21). Catalysed by beta-glucosidase: CVV72_24240; beta-glucosidase: CVV72_06655, CVV72_28580.
- Linamarin => Acetone cyanohydrin. Linamarin + H2O <=> Acetone cyanohydrin + beta-D-Glucose (R10040, EC 3.2.1.21). Catalysed by beta-glucosidase: CVV72_24240; beta-glucosidase: CVV72_06655, CVV72_28580.
